One subsystem of 147802.91 (emmamglass/ProbioticsAndWomensHealth), a genome-scale metabolic model of Lactobacillus iners: 3 reactions and 3 genes.
The model file names no subsystems; reactions are grouped by the subsystem or pathway that their identifiers have in BiGG, VMH, KEGG or MetaCyc, so a group may be only a fragment of its pathway.
Identifiers like lga:LGAS_0562 are KEGG genes, often of other species, which seem to stand in for this genome's matching genes.

1. D-fructose-6-phosphate D-erythrose-4-phosphate-lyase (adding phosphate, acetyl-phosphate-forming), EC 4.1.2.22
   6-O-phosphonato-beta-D-fructofuranose + Phosphate -> Acetylphosphate + D-Erythrose4-phosphate + H2O  (cytosol)
   Genes: lga:LGAS_0562

2. Transketolase, Putative, EC 2.2.1.1
   D-fructose-6-phosphate + Glyceraldehyde3-phosphate <-> D-Xylulose5-phosphate + D-Erythrose4-phosphate  (cytosol)
   Genes: apv:Apar_0129

3. Sedoheptulose 1,7-Bisphosphate D-Glyceraldehyde-3-Phosphate-Lyase, EC 4.1.2.-, 4.1.2.13
   Glycerone-phosphate + D-Erythrose4-phosphate <-> Sedoheptulose 1,7-bisphosphate  (cytosol)
   Genes: lga:LGAS_0467

Subsystem: Carbon fixation in photosynthetic organisms